AGORA2 Gemella sanguinis M325: Fatty acid synthesis
Organism: Gemella sanguinis M325
50 reactions.
Reactions are grouped by the subsystem they have in other AGORA2 strains.

reaction | equation | compartment | EC | gene rule | PMID
EAR121x: enoyl-[acyl-carrier-protein] reductase (NADH) (n-C12:1) | H+ + NADH + trans-3-cis-5-dodecenoyl-[acyl-carrier protein] => cis-dodec-5-enoyl-[acyl-carrier protein] (n-C12:1) + NAD+ | cytoplasm | 1.3.1.9 | - | -
3HAD10M12: 10-methyl-3-hydroxy-dodecanoyl-ACP hydro-lyase | 10-methyl-3-hydroxy-dodecanoyl-ACP => 10-methyl-trans-dodec-2-enoyl-ACP + H2O | cytoplasm | 4.2.1.59 | - | -
EAR10M12: 10mtddec2eACP[c][e]:nad[c]P+ oxidoreductase (A-specific) | 10-methyl-trans-dodec-2-enoyl-ACP + H+ + NADPH => 10-methyl-dodecanoyl-ACP + NADP+ | cytoplasm | 1.3.1.10 | - | -
3OAS10M12: 10-methyl-dodecanoyl-ACPmalonyl-[acyl-carrier-protein] C-acyltransferase (decarboxylating) | 10-methyl-dodecanoyl-ACP + H+ + Malonyl-[acyl-carrier protein] => 12-methyl-3-oxo-tetra-decanoyl-ACP + acyl carrier protein + CO2 | cytoplasm | 2.3.1.41 | - | -
3OAR12M14: 12-methyl-3-oxo-tetra-decanoyl-ACPNADP+ oxidoreductase | 12-methyl-3-oxo-tetra-decanoyl-ACP + H+ + NADPH <=> 12-methyl-3-hydroxy-tetra-decanoyl-ACP + NADP+ | cytoplasm | 1.1.1.100 | - | -
3HAD12M14: 12-methyl-3-hydroxy-tetra-decanoyl-ACP hydro-lyase | 12-methyl-3-hydroxy-tetra-decanoyl-ACP => 12-methyl-trans-tetra-dec-2-enoyl-ACP + H2O | cytoplasm | 4.2.1.59 | - | -
EAR12M14x: 12-methyl-trans-tetra-dec-2-enoyl-ACPNAD+ oxidoreductase (A-specific) | 12-methyl-trans-tetra-dec-2-enoyl-ACP + H+ + NADH => 12-methyl-tetra-decanoyl-ACP + NAD+ | cytoplasm | 1.3.1.9 | - | -
3OAS12M14: 12-methyl-tetra-decanoyl-ACPmalonyl-[acyl-carrier-protein] C-acyltransferase (decarboxylating) | 12-methyl-tetra-decanoyl-ACP + H+ + Malonyl-[acyl-carrier protein] => 14-methyl-3-oxo-hexa-decanoyl-ACP + acyl carrier protein + CO2 | cytoplasm | 2.3.1.41 | - | -
3OAR14M16: 14-methyl-3-oxo-hexa-decanoyl-ACPNADP+ oxidoreductase | 14-methyl-3-oxo-hexa-decanoyl-ACP + H+ + NADPH <=> 14-methyl-3-hydroxy-hexa-decanoyl-ACP + NADP+ | cytoplasm | 1.1.1.100 | - | -
3HAD14M16: 14-methyl-3-hydroxy-hexa-decanoyl-ACP hydro-lyase | 14-methyl-3-hydroxy-hexa-decanoyl-ACP => 14-methyl-trans-hexa-dec-2-enoyl-ACP + H2O | cytoplasm | 4.2.1.59 | - | -
EAR14M16: 14mtpalm2eACP[c][e]:nad[c]P+ oxidoreductase (A-specific) | 14-methyl-trans-hexa-dec-2-enoyl-ACP + H+ + NADPH => 14-methyl-hexa-decanoyl-ACP + NADP+ | cytoplasm | 1.3.1.10 | - | -
C180SNrev: Fatty acid biosynthesis (n-C18:0), reversed | 7 acyl carrier protein + 7 CO2 + 8 H2O + 16 NADP+ + Octadecanoyl-ACP (n-C18:0ACP) => Acetoacetyl-ACP + 23 H+ + 7 Malonyl-[acyl-carrier protein] + 16 NADPH | cytoplasm | - | - | -
3OAS11M12: 11-methyl-dodecanoyl-ACPmalonyl-[acyl-carrier-protein] C-acyltransferase (decarboxylating) | 11-methyl-dodecanoyl-ACP + H+ + Malonyl-[acyl-carrier protein] => 13-methyl-3-oxo-tetra-decanoyl-ACP + acyl carrier protein + CO2 | cytoplasm | 2.3.1.41 | - | -
3OAR13M14: 13-methyl-3-oxo-tetra-decanoyl-ACPNADP+ oxidoreductase | 13-methyl-3-oxo-tetra-decanoyl-ACP + H+ + NADPH <=> 13-methyl-3-hydroxy-tetra-decanoyl-ACP + NADP+ | cytoplasm | 1.1.1.100 | - | -
3HAD13M14: 13-methyl-3-hydroxy-tetra-decanoyl-ACP hydro-lyase | 13-methyl-3-hydroxy-tetra-decanoyl-ACP => 13-methyl-trans-tetra-dec-2-enoyl-ACP + H2O | cytoplasm | 4.2.1.59 | - | -
EAR13M14x: 13-methyl-trans-tetra-dec-2-enoyl-ACPNAD+ oxidoreductase (A-specific) | 13-methyl-trans-tetra-dec-2-enoyl-ACP + H+ + NADH => 13-methyl-tetra-decanoyl-ACP + NAD+ | cytoplasm | 1.3.1.9 | - | -
3OAS13M14: 13-methyl-tetra-decanoyl-ACPmalonyl-[acyl-carrier-protein] C-acyltransferase (decarboxylating) | 13-methyl-tetra-decanoyl-ACP + H+ + Malonyl-[acyl-carrier protein] => 15-methyl-3-oxo-hexa-decanoyl-ACP + acyl carrier protein + CO2 | cytoplasm | 2.3.1.41 | - | -
3OAR15M16: 15-methyl-3-oxo-hexa-decanoyl-ACPNADP+ oxidoreductase | 15-methyl-3-oxo-hexa-decanoyl-ACP + H+ + NADPH <=> 15-methyl-3-hydroxy-hexa-decanoyl-ACP + NADP+ | cytoplasm | 1.1.1.100 | - | -
3HAD15M16: 15-methyl-3-hydroxy-hexa-decanoyl-ACP hydro-lyase | 15-methyl-3-hydroxy-hexa-decanoyl-ACP => 15-methyl-trans-hexa-dec-2-enoyl-ACP + H2O | cytoplasm | 4.2.1.59 | - | -
EAR15M16: 15mtpalm2eACP[c][e]:nad[c]P+ oxidoreductase (A-specific) | 15-methyl-trans-hexa-dec-2-enoyl-ACP + H+ + NADPH => 15-methyl-hexa-decanoyl-ACP + NADP+ | cytoplasm | 1.3.1.10 | - | -
3OAS3M4: 3-methylbutanoyl-ACPmalonyl-[acyl-carrier-protein] C-acyltransferase (decarboxylating) | 3-methylbutanoyl-ACP,isovaleryl-ACP + H+ + Malonyl-[acyl-carrier protein] => 5-methyl-3-oxo-hexanoyl-ACP + acyl carrier protein + CO2 | cytoplasm | 2.3.1.41 | - | -
3OAR5M6: 5-methyl-3-oxo-hexanoyl-ACPNADP+ oxidoreductase | 5-methyl-3-oxo-hexanoyl-ACP + H+ + NADPH <=> 5-methyl-3-hydroxy-hexanoyl-ACP + NADP+ | cytoplasm | 1.1.1.100 | - | -
3HAD5M6: 5-methyl-3-hydroxy-hexanoyl-ACP hydro-lyase | 5-methyl-3-hydroxy-hexanoyl-ACP => 5-methyl-trans-hex-2-enoyl-ACP + H2O | cytoplasm | 4.2.1.59 | - | -
EAR5M6: 5mthex2eACP[c][e]:nad[c]P+ oxidoreductase (A-specific) | 5-methyl-trans-hex-2-enoyl-ACP + H+ + NADPH => 5-methyl-hexanoyl-ACP + NADP+ | cytoplasm | 1.3.1.10 | - | -
3OAS5M6: 5-methyl-hexanoyl-ACPmalonyl-[acyl-carrier-protein] C-acyltransferase (decarboxylating) | 5-methyl-hexanoyl-ACP + H+ + Malonyl-[acyl-carrier protein] => 7-methyl-3-oxo-octanoyl-ACP + acyl carrier protein + CO2 | cytoplasm | 2.3.1.41 | - | -
3OAR7M8: 7-methyl-3-oxo-octanoyl-ACPNADP+ oxidoreductase | 7-methyl-3-oxo-octanoyl-ACP + H+ + NADPH <=> 7-methyl-3-hydroxy-octanoyl-ACP + NADP+ | cytoplasm | 1.1.1.100 | - | -
3HAD7M8: 7-methyl-3-hydroxy-octanoyl-ACP hydro-lyase | 7-methyl-3-hydroxy-octanoyl-ACP => 7-methyl-trans-oct-2-enoyl-ACP + H2O | cytoplasm | 4.2.1.59 | - | -
EAR7M8: 7mtoct2eACP[c][e]:nad[c]P+ oxidoreductase (A-specific) | 7-methyl-trans-oct-2-enoyl-ACP + H+ + NADPH => 7-methyl-octanoyl-ACP + NADP+ | cytoplasm | 1.3.1.10 | - | -
3OAS7M8: 7-methyl-octanoyl-ACPmalonyl-[acyl-carrier-protein] C-acyltransferase (decarboxylating) | 7-methyl-octanoyl-ACP + H+ + Malonyl-[acyl-carrier protein] => 9-methyl-3-oxo-decanoyl-ACP + acyl carrier protein + CO2 | cytoplasm | 2.3.1.41 | - | -
3OAR9M10: 9-methyl-3-oxo-decanoyl-ACPNADP+ oxidoreductase | 9-methyl-3-oxo-decanoyl-ACP + H+ + NADPH <=> 9-methyl-3-hydroxy-decanoyl-ACP + NADP+ | cytoplasm | 1.1.1.100 | - | -
3HAD9M10: 9-methyl-3-hydroxy-decanoyl-ACP hydro-lyase | 9-methyl-3-hydroxy-decanoyl-ACP => 9-methyl-trans-dec-2-enoyl-ACP + H2O | cytoplasm | 4.2.1.59 | - | -
EAR9M10x: 9-methyl-trans-dec-2-enoyl-ACPNAD+ oxidoreductase (A-specific) | 9-methyl-trans-dec-2-enoyl-ACP + H+ + NADH => 9-methyl-decanoyl-ACP + NAD+ | cytoplasm | 1.3.1.9 | - | -
3OAS9M10: 9-methyl-decanoyl-ACPmalonyl-[acyl-carrier-protein] C-acyltransferase (decarboxylating) | 9-methyl-decanoyl-ACP + H+ + Malonyl-[acyl-carrier protein] => 11-methyl-3-oxo-dodecanoyl-ACP + acyl carrier protein + CO2 | cytoplasm | 2.3.1.41 | - | -
3OAR11M12: 11-methyl-3-oxo-dodecanoyl-ACPNADP+ oxidoreductase | 11-methyl-3-oxo-dodecanoyl-ACP + H+ + NADPH <=> 11-methyl-3-hydroxy-dodecanoyl-ACP + NADP+ | cytoplasm | 1.1.1.100 | - | -
3HAD11M12: 11-methyl-3-hydroxy-dodecanoyl-ACP hydro-lyase | 11-methyl-3-hydroxy-dodecanoyl-ACP => 11-methyl-trans-dodec-2-enoyl-ACP + H2O | cytoplasm | 4.2.1.59 | - | -
EAR11M12x: 11-methyl-trans-dodec-2-enoyl-ACPNAD+ oxidoreductase (A-specific) | 11-methyl-trans-dodec-2-enoyl-ACP + H+ + NADH => 11-methyl-dodecanoyl-ACP + NAD+ | cytoplasm | 1.3.1.9 | - | -
3OAS4M3O6: 4-methyl-3-oxo-hexanoyl-ACPmalonyl-[acyl-carrier-protein] C-acyltransferase (decarboxylating) | 2-methylbutanoyl-ACP,2-methylbutyryl-ACP + H+ + Malonyl-[acyl-carrier protein] => 4-methyl-3-oxo-hexanoyl-ACP + acyl carrier protein + CO2 | cytoplasm | 2.3.1.41 | - | -
3OAR4M6: 4-methyl-3-oxo-hexanoyl-ACPNADP+ oxidoreductase | 4-methyl-3-oxo-hexanoyl-ACP + H+ + NADPH <=> 4-methyl-3-hydroxy-hexanoyl-ACP + NADP+ | cytoplasm | 1.1.1.100 | - | -
3HAD4M6: 4-methyl-3-hydroxy-hexanoyl-ACP hydro-lyase | 4-methyl-3-hydroxy-hexanoyl-ACP => 4-methyl-trans-hex-2-enoyl-ACP + H2O | cytoplasm | 4.2.1.59 | - | -
EAR4M6: 4mthex2eACP[c][e]:nad[c]P+ oxidoreductase (A-specific) | 4-methyl-trans-hex-2-enoyl-ACP + H+ + NADPH => 4-methyl-hexanoyl-ACP + NADP+ | cytoplasm | 1.3.1.10 | - | -
3OAS4M6: 4-methyl-hexanoyl-ACPmalonyl-[acyl-carrier-protein] C-acyltransferase (decarboxylating) | 4-methyl-hexanoyl-ACP + H+ + Malonyl-[acyl-carrier protein] => 6-methyl-3-oxo-octanoyl-ACP + acyl carrier protein + CO2 | cytoplasm | 2.3.1.41 | - | -
3OAR6M8: 6-methyl-3-oxo-octanoyl-ACPNADP+ oxidoreductase | 6-methyl-3-oxo-octanoyl-ACP + H+ + NADPH <=> 6-methyl-3-hydroxy-octanoyl-ACP + NADP+ | cytoplasm | 1.1.1.100 | - | -
3HAD6M8: 6-methyl-3-hydroxy-octanoyl-ACP hydro-lyase | 6-methyl-3-hydroxy-octanoyl-ACP => 6-methyl-trans-oct-2-enoyl-ACP + H2O | cytoplasm | 4.2.1.59 | - | -
EAR6M8x: 6-methyl-trans-oct-2-enoyl-ACPNAD+ oxidoreductase (A-specific) | 6-methyl-trans-oct-2-enoyl-ACP + H+ + NADH => 6-methyl-octanoyl-ACP + NAD+ | cytoplasm | 1.3.1.9 | - | -
3OAS6M8: 6-methyl-octanoyl-ACPmalonyl-[acyl-carrier-protein] C-acyltransferase (decarboxylating) | 6-methyl-octanoyl-ACP + H+ + Malonyl-[acyl-carrier protein] => 8-methyl-3-oxo-decanoyl-ACP + acyl carrier protein + CO2 | cytoplasm | 2.3.1.41 | - | -
3OAR8M10: 8-methyl-3-oxo-decanoyl-ACPNADP+ oxidoreductase | 8-methyl-3-oxo-decanoyl-ACP + H+ + NADPH <=> 8-methyl-3-hydroxy-decanoyl-ACP + NADP+ | cytoplasm | 1.1.1.100 | - | -
3HAD8M10: 8-methyl-3-hydroxy-decanoyl-ACP hydro-lyase | 8-methyl-3-hydroxy-decanoyl-ACP => 8-methyl-trans-dec-2-enoyl-ACP + H2O | cytoplasm | 4.2.1.59 | - | -
EAR8M10x: 8-methyl-trans-dec-2-enoyl-ACPNAD+ oxidoreductase (A-specific) | 8-methyl-trans-dec-2-enoyl-ACP + H+ + NADH => 8-methyl-decanoyl-ACP + NAD+ | cytoplasm | 1.3.1.9 | - | -
3OAS8M10: 8-methyl-decanoyl-ACPmalonyl-[acyl-carrier-protein] C-acyltransferase (decarboxylating) | 8-methyl-decanoyl-ACP + H+ + Malonyl-[acyl-carrier protein] => 10-methyl-3-oxo-dodecanoyl-ACP + acyl carrier protein + CO2 | cytoplasm | 2.3.1.41 | - | -
3OAR10M12: 10-methyl-3-oxo-dodecanoyl-ACPNADP+ oxidoreductase | 10-methyl-3-oxo-dodecanoyl-ACP + H+ + NADPH <=> 10-methyl-3-hydroxy-dodecanoyl-ACP + NADP+ | cytoplasm | 1.1.1.100 | - | -